Inositol phosphate metabolism - Streptococcus suis SC84 (serotype 2)
KEGG pathway sss00562
Organism: Streptococcus suis SC84 (serotype 2) (Prokaryotes > Bacteria > Bacilli > Streptococcus)
Genes are placed on KEGG's reference pathway by orthology. The organism may not use every step.
Class: Metabolism > Carbohydrate metabolism

Reactions
* 1D-myo-Inositol 3-phosphate => myo-Inositol. 1D-myo-Inositol 3-phosphate + H2O <=> myo-Inositol + Orthophosphate (R01187, EC 3.1.3.25). Catalysed by myo-inositol-1(or 4)-monophosphatase: SSUSC84_0995.
* Inositol 1-phosphate => myo-Inositol. Inositol 1-phosphate + H2O <=> myo-Inositol + Orthophosphate (R01185, EC 3.1.3.25). Catalysed by myo-inositol-1(or 4)-monophosphatase: SSUSC84_0995.
* Glycerone phosphate => D-Glyceraldehyde 3-phosphate. D-Glyceraldehyde 3-phosphate <=> Glycerone phosphate (R01015, EC 5.3.1.1). Catalysed by triosephosphate isomerase (TIM): tpi (SSUSC84_0467).
* myo-Inositol 4-phosphate => myo-Inositol. myo-Inositol 4-phosphate + H2O <=> myo-Inositol + Orthophosphate (R01186, EC 3.1.3.25). Catalysed by myo-inositol-1(or 4)-monophosphatase: SSUSC84_0995.
